Gut microbiome atlas model msp_0681: Glycolysis / Gluconeogenesis
Organism: Prevotella sp. CAG:617 (metagenomic species pangenome msp_0681)
17 reactions.
The model file names no subsystems; reactions are grouped by the subsystem or pathway that their identifiers have in BiGG, VMH, KEGG or MetaCyc, so a group may be only a fragment of its pathway.

1. ATP:oxaloacetate carboxy-lyase (transphosphorylating) (rxn00247), EC 4.1.1.49
   ATP + Oxaloacetate + H+ → ADP + CO2 + Phosphoenolpyruvate  (cytosol)

2. ATP:pyruvate O2-phosphotransferase (rxn00148), EC 2.7.1.40
   ADP + Phosphoenolpyruvate → ATP + Pyruvate  (cytosol)

3. pyruvate:thiamin diphosphate acetaldehydetransferase (rxn00011), EC 1.2.4.1, 2.2.1.6, 4.1.1.1
   Pyruvate + TPP + H+ → CO2 + 2-Hydroxyethyl-ThPP  (cytosol)

4. pyruvate:ferredoxin 2-oxidoreductase (CoA-acetylating) (rxn13974), EC 1.2.7.1
   CoA + Pyruvate + 2 Oxidizedferredoxin → CO2 + Acetyl-CoA + 2 H+ + 2 Reducedferredoxin  (cytosol)

5. Ethanol:NADP+ oxidoreductase (rxn00536), EC 1.1.1.2, 1.1.1.71
   NADP + Ethanol ⇌ NADPH + H+ + Acetaldehyde  (cytosol)

6. alpha-D-Glucose 1-phosphate 1,6-phosphomutase (rxn00704), EC 5.4.2.2, 5.4.2.5
   Glucose-1-phosphate ⇌ D-glucose-6-phosphate  (cytosol)

7. alpha-D-Glucose 6-phosphate ketol-isomerase (rxn01977), EC 5.1.3.15, 5.3.1.9
   D-glucose-6-phosphate ⇌ beta-D-Glucose 6-phosphate  (cytosol)

8. beta-D-Glucose 6-phosphate ketol-isomerase (rxn02380), EC 5.3.1.9
   beta-D-Glucose 6-phosphate ⇌ D-fructose-6-phosphate  (cytosol)

9. D-Glyceraldehyde-3-phosphate ketol-isomerase (rxn00747), EC 5.3.1.1
   Glyceraldehyde3-phosphate ⇌ Glycerone-phosphate  (cytosol)

10. D-Glyceraldehyde-3-phosphate:NAD+ oxidoreductase(phosphorylating) (rxn00781), EC 1.2.1.12, 1.2.1.13, 1.2.1.59
   NAD + Phosphate + Glyceraldehyde3-phosphate ⇌ NADH + 1,3-Bisphospho-D-glycerate  (cytosol)

11. ATP:3-phospho-D-glycerate 1-phosphotransferase (rxn01100), EC 2.7.2.3
   ADP + 1,3-Bisphospho-D-glycerate → ATP + H+ + 3-Phosphoglycerate  (cytosol)

12. 2-Phospho-D-glycerate 2,3-phosphomutase (rxn01106), EC 5.4.2.1, 5.4.2.4
   2-Phospho-D-glycerate ⇌ 3-Phosphoglycerate  (cytosol)

13. alpha-D-Glucose 1-epimerase (rxn01171), EC 5.1.3.3
   D-Glucose ⇌ beta-D-Glucose  (cytosol)

14. ATP:D-glucose 6-phosphotransferase (rxn01169), EC 2.7.1.1, 2.7.1.2
   ATP + beta-D-Glucose → ADP + beta-D-Glucose 6-phosphate  (cytosol)

15. Protein-N(pai)-phosphohistidine:sugar N(pai)-phosphotransferase (rxn06231), EC 2.7.1.69
   D-Glucose + H+ + Protein N-pros-phosphohistidine → D-glucose-6-phosphate + Protein histidine  (cytosol)

16. Protein-N(pai)-phosphohistidine:sugar N(pai)-phosphotransferase (rxn06678), EC 2.7.1.69
   H+ + Salicin + Protein N-pros-phosphohistidine → Salicin-6P + Protein histidine  (cytosol)

17. Protein-N(pai)-phosphohistidine:sugar N(pai)-phosphotransferase (rxn06860), EC 2.7.1.69
   H+ + Ursin + Protein N-pros-phosphohistidine → Arbutin-6P + Protein histidine  (cytosol)